Glutamate metabolism in Mycobacterium tuberculosis H37Rv
Subsystem of sMtb_BiGG_Identifiers (Braden-Griebel/mycogeneexplorer), a genome-scale metabolic model of Mycobacterium tuberculosis H37Rv. It holds 3 reactions and 7 genes.
The model file names no subsystems; reactions are grouped by the subsystem or pathway that their identifiers have in BiGG, VMH, KEGG or MetaCyc, so a group may be only a fragment of its pathway.

reaction | equation | compartment | EC | gene rule | PMID
GLNS: glutamine synthetase | ATP + L-Glutamate + NH3 -> ADP + L-Glutamine + Orthophosphate | cytosol | 6.3.1.2 | glnA1 or glnA2 or glnA3 or glnA4 | -
GLUSy: glutamate synthase (NADPH) | 2-Oxoglutarate + L-Glutamine + H+ + NADPH <-> 2 L-Glutamate + NADP+ | cytosol | 1.4.1.13 | gltB and gltD | -
GLUDC: Glutamate Decarboxylase | L-Glutamate -> 4-Aminobytanoate + CO2 | cytosol | 4.1.1.15 | gadB | -

Genes: glnA1, glnA2, glnA3, glnA4, gltB, gltD, gadB